Glutamate metabolism in an organism or community that the file does not name
Subsystem of SRR9275276.asm1 (Gibbons-Lab/2021_microbiome_course_data), a genome-scale metabolic model of an organism or community that the file does not name. It holds 8 reactions and 13 genes.
The model file names no subsystems; reactions are grouped by the subsystem or pathway that their identifiers have in BiGG, VMH, KEGG or MetaCyc, so a group may be only a fragment of its pathway.

1. Glutaminase (GLUNpp), EC 1.4.1.13, 1.4.7.1, 3.5.1.2, 3.5.1.38, 4.3.3.6, 6.3.4.2, 6.3.5.2, 6.3.5.4, 6.3.5.5
   L-Glutamine + H2O -> L-Glutamate + Ammonium  (periplasm)
   Genes: k141_78_148

2. Glutamine synthetase (GLNS), EC 6.3.1.2
   ATP + L-Glutamate + Ammonium -> ADP + L-Glutamine + H+ + Phosphate  (cytosol)
   Genes: k141_28_60

3. Glutaminase (GLUN), EC 1.4.1.13, 1.4.7.1, 3.5.1.2, 3.5.1.38, 4.3.3.6, 6.3.4.2, 6.3.5.2, 6.3.5.4, 6.3.5.5
   L-Glutamine + H2O -> L-Glutamate + Ammonium  (cytosol)
   Genes: k141_56_212 or k141_56_226 or k141_58_26 or k141_78_100 or k141_78_99

4. Glutamate Decarboxylase (GLUDC), EC 4.1.1.15
   L-Glutamate + H+ -> 4-Aminobutanoate + CO2  (cytosol)
   Genes: k141_37_182 or k141_58_27

5. Glutamate dehydrogenase  NAD (GLUDxi), EC 1.4.1.2, 1.4.1.3, 1.4.1.4
   L-Glutamate + H2O + NAD+ <-> 2-Oxoglutarate + H+ + NADH + Ammonium  (cytosol)
   Genes: k141_33_24

6. Glutamate dehydrogenase (NADP) (GLUDy), EC 1.4.1.13, 1.4.1.3, 1.4.1.4
   L-Glutamate + H2O + NADP+ <-> 2-Oxoglutarate + H+ + NADPH + Ammonium  (cytosol)
   Genes: k141_33_24 or (k141_56_226 and k141_78_103)

7. Glutamate synthase  NADH2 (GLUSx), EC 1.4.1.14
   2-Oxoglutarate + L-Glutamine + H+ + NADH -> 2 L-Glutamate + NAD+  (cytosol)
   Genes: k141_56_226 or k141_58_59 or k141_78_103 or (k141_78_103 and k141_78_104)

8. Glutamate synthase (NADPH) (GLUSy), EC 1.4.1.13
   2-Oxoglutarate + L-Glutamine + H+ + NADPH -> 2 L-Glutamate + NADP+  (cytosol)
   Genes: k141_56_226 or k141_58_59 or k141_78_103 or (k141_56_226 and k141_78_103) or (k141_78_103 and k141_78_104)